AGORA2 Mycobacterium abscessus 3A 0119 R: genome-scale metabolic model of Mycobacterium abscessus 3A 0119 R (version 2.01)
AGORA2 reconstructs the metabolism of human-associated microbes: drafts from KBase/ModelSEED refined with the DEMETER pipeline (Heinken et al. 2023, PMID 36658342).

The model has 1335 reactions, 1180 metabolites and 1095 genes. Metabolites by compartment: cytoplasm 1052, extracellular 128.
Reactions are grouped by the subsystem they have in other AGORA2 strains.

Subsystems (reactions, genes):
- Fatty acid synthesis: 149, 93
- Glycerophospholipid metabolism: 144, 28
- Exchange/demand reaction: 143, 109
- Transport, extracellular: 135, 96
- Cell wall biosynthesis: 56, 22
- Nucleotide interconversion: 51, 35
- Valine, leucine, and isoleucine metabolism: 42, 78
- Vitamin B12 metabolism: 32, 25
- Folate metabolism: 24, 19
- Citric acid cycle: 23, 28
- Phenylalanine metabolism: 23, 28
- Arginine and proline metabolism: 23, 30
- Glycolysis/gluconeogenesis: 23, 39
- Respiration: 22, 44
- Ubiquinone and other terpenoid-quinone biosynthesis: 19, 12
- Glycine, serine, alanine, and threonine metabolism: 18, 28
- Peptide metabolism: 18, 6
- Pentose phosphate pathway: 18, 16
- Methionine and cysteine metabolism: 17, 22
- NAD metabolism: 16, 17
- Terpenoid backbone biosynthesis: 15, 9
- Purine catabolism: 13, 14
- Histidine metabolism: 13, 22
- Glyoxylate and dicarboxylate metabolism: 13, 16
- Purine synthesis: 12, 18
- Thiamine metabolism: 12, 21
- Vitamin B2 metabolism: 12, 9
- Lysine metabolism: 11, 12
- Pyruvate metabolism: 11, 24
- CoA synthesis: 11, 11
- Glutamate metabolism: 10, 17
- Tryptophan metabolism: 10, 26
- Aminosugar metabolism: 10, 11
- Heme synthesis: 10, 9
- Propanoate metabolism: 9, 48
- Fatty acid oxidation: 9, 30
- Alanine and aspartate metabolism: 9, 14
- Sulfur metabolism: 9, 23
- Pyrimidine synthesis: 9, 13
- Butanoate metabolism: 8, 35
- Vitamin B6 metabolism: 8, 13
- Tyrosine metabolism: 7, 14
- Biotin metabolism: 7, 5
- Nitrogen metabolism: 7, 5
- Pyrimidine catabolism: 7, 6
- Urea cycle: 6, 9
- Fructose and mannose metabolism: 6, 6
- Glutathione metabolism: 5, 9
- Beta-alanine metabolism: 5, 12
- Drug metabolism: 5, 3
- Galactose metabolism: 5, 8
- Unassigned: 5, 3
- Nucleotide salvage pathway: 4, 4
- Tetrahydrobiopterin metabolism: 4, 3
- Starch and sucrose metabolism: 4, 5
- Inositol phosphate metabolism: 4, 2
- Cholesterol metabolism: 3, 2
- Naphthalene degradation: 3, 3
- ROS detoxification: 3, 9
- Polycyclic aromatic hydrocarbon degradation: 2, 3
- Aminobenzoate degradation: 2, 3
- Pentose and glucuronate interconversions: 2, 3
- Oxidative phosphorylation: 2, 8
- Others: 2, 3
- Nucleotide sugar metabolism: 2, 2
- tRNA Charging: 2, 2
- Ascorbate and aldarate metabolism: 2, 1
- Benzoate degradation: 2, 3
- Carbon fixation pathways in prokaryotes: 1, 21
- Miscellaneous: 1, 7
- Selenoamino acid metabolism: 1, 2
- Biosynthesis of siderophore group nonribosomal peptides: 1, 1
- Squalene and cholesterol synthesis: 1, 1
- Lipopolysaccharide biosynthesis: 1, 1
- Reactions with no subsystem: 1, 0